One subsystem of AGORA2 Enterococcus faecalis TX4248, a genome-scale metabolic model of Enterococcus faecalis TX4248, version 2.01: 5 reactions and 8 genes.

1. Cystathionine Gamma-Lyase, EC 4.4.1.1
   Water + selenomethionine <-> 2-Oxobutanoate + Methaneselenol + Ammonium  (cytosol)
   Genes: 749495.4.1205.peg

2. Se-Adenosylselenohomocysteine Hydrolase, EC 3.3.1.1
   Water + Se-Adenosylselenohomocysteine -> Adenosine + Selenohomocysteine  (cytosol)
   Genes: WP_002360970.1 or HMPREF9498_RS16700

3. Selanocystathionine Beta-Synthase, EC 4.2.1.22
   Selenohomocysteine + L-serine -> Water + Selenocystathionine  (cytosol)
   Genes: HMPREF9498_RS10035

4. Selenophosphate Synthase, EC 2.7.9.3
   ATP + Water + Selenide -> AMP + hydrogenphosphate + Selenophosphate  (cytosol)
   Genes: HMPREF9498_RS17280

5. selenocysteine synthase, EC 2.9.1.1
   Selenophosphate + L-Seryl-tRNA(Sec) -> proton + hydrogenphosphate + L-Selenocysteinyl-tRNA(Sec)  (cytosol)
   Genes: HMPREF9498_RS17035 or WP_002357461.1 or WP_002384145.1

Genes: 749495.4.1205.peg, WP_002360970.1, HMPREF9498_RS16700, HMPREF9498_RS17035, WP_002357461.1, WP_002384145.1, HMPREF9498_RS10035, HMPREF9498_RS17280

Subsystem: Selenoamino acid metabolism